Pathway: Glycerophospholipid metabolism - Clostridium sp. MD294
KEGG pathway clod00564
Organism: Clostridium sp. MD294 (Prokaryotes > Bacteria > Clostridia > Clostridium)
The steps and any description are KEGG's general ones. This genome's genes are matched to them by orthology.
Only part of this genome's gene assignments is listed here.
Class: Metabolism > Lipid metabolism

## Reactions
- Phosphatidate => CDP-diacylglycerol. CTP + Phosphatidate <=> Diphosphate + CDP-diacylglycerol (R01799, EC 2.7.7.41). Catalysed by phosphatidate cytidylyltransferase: C820_002373.
- sn-Glycerol 3-phosphate <=> Glycerone phosphate. sn-Glycerol 3-phosphate + NAD+ <=> Glycerone phosphate + NADH + H+ (R00842, EC 1.1.1.94). Catalysed by glycerol-3-phosphate dehydrogenase (NAD(P)+): gpsA (C820_000831).
- 1-Acyl-sn-glycerol 3-phosphate => Phosphatidate. Phosphatidate + CoA <=> 1-Acyl-sn-glycerol 3-phosphate + Acyl-CoA (R02241, EC 2.3.1.51). Catalysed by 1-acyl-sn-glycerol-3-phosphate acyltransferase: C820_000160, plsC (C820_001603).
- sn-Glycerol 3-phosphate <=> Glycerone phosphate. sn-Glycerol 3-phosphate + NADP+ <=> Glycerone phosphate + NADPH + H+ (R00844, EC 1.1.1.94). Catalysed by glycerol-3-phosphate dehydrogenase (NAD(P)+): gpsA.
- sn-Glycerol 3-phosphate => 1-Acyl-sn-glycerol 3-phosphate. Acyl phosphate + sn-Glycerol 3-phosphate <=> 1-Acyl-sn-glycerol 3-phosphate + Orthophosphate (R12241, EC 2.3.1.275). Catalysed by acyl phosphate:glycerol-3-phosphate acyltransferase: plsY (C820_000830).
- CDP-diacylglycerol => Phosphatidylglycerophosphate. CDP-diacylglycerol + sn-Glycerol 3-phosphate <=> CMP + Phosphatidylglycerophosphate (R01801, EC 2.7.8.5). Catalysed by CDP-diacylglycerol---glycerol-3-phosphate 3-phosphatidyltransferase: pgsA (C820_000461).
- Phosphatidylglycerophosphate => Phosphatidylglycerol. Phosphatidylglycerophosphate + H2O <=> Phosphatidylglycerol + Orthophosphate (R02029, EC 3.1.3.27). Catalysed by phosphatidylglycerophosphatase: C820_000347.
- Phosphatidylglycerol => Cardiolipin. 2 Phosphatidylglycerol <=> Cardiolipin + Glycerol (R07390, EC 2.7.8.-). Catalysed by cardiolipin synthase A/B: clsA (C820_000972).
